# Quorum sensing - Methanosarcina barkeri 3
KEGG pathway mbak02024
Organism: Methanosarcina barkeri 3 (Prokaryotes > Archaea > Methanobacteriota > Methanosarcina)
The steps and any description are KEGG's general ones. This genome's genes are matched to them by orthology.
Class: Cellular Processes > Cellular community - prokaryotes

Genes
MSBR3_0501: Anthranilate synthase, aminase component [K01657; EC 4.1.3.27]
MSBR3_0502: Anthranilate synthase, amidotransferase component [K01658; EC 4.1.3.27]
MSBR3_0992: Glutamate decarboxylase [K01580; EC 4.1.1.15]
MSBR3_2173: Oligopeptide ABC transporter, periplasmic oligopeptide-binding protein OppA [K02035]
MSBR3_2999: Nickel ABC transporter, periplasmic nickel-binding protein NikA [K02035]
MSBR3_1902: Oligopeptide ABC transporter, periplasmic oligopeptide-binding protein OppA [K02035]
MSBR3_1425: Oligopeptide ABC transporter, periplasmic oligopeptide-binding protein OppA [K02035]
MSBR3_1426: Oligopeptide ABC transporter, periplasmic oligopeptide-binding protein OppA [K02035]
MSBR3_2227: Dipeptide-binding ABC transporter, periplasmic substrate-binding component [K02035]
MSBR3_2228: Dipeptide-binding ABC transporter, periplasmic substrate-binding component [K02035]
MSBR3_1681: Oligopeptide ABC transporter, periplasmic oligopeptide-binding protein OppA [K02035]
MSBR3_2489: Oligopeptide ABC transporter, periplasmic oligopeptide-binding protein OppA [K02035]
MSBR3_1238: Oligopeptide ABC transporter, periplasmic oligopeptide-binding protein OppA [K02035]
MSBR3_2688: Oligopeptide ABC transporter, periplasmic oligopeptide-binding protein OppA [K02035]
MSBR3_0768: Nickel ABC transporter, periplasmic nickel-binding protein NikA [K02035]
MSBR3_0772: Oligopeptide transport system permease protein OppB [K02033]
MSBR3_2172: Dipeptide transport system permease protein DppB [K02033]
MSBR3_2995: Oligopeptide transport system permease protein OppB [K02033]
MSBR3_1901: Oligopeptide transport system permease protein OppB [K02033]
MSBR3_2687: Dipeptide transport system permease protein DppB [K02033]
MSBR3_1428: Dipeptide transport system permease protein DppB [K02033]
MSBR3_2226: Dipeptide transport system permease protein DppB [K02033]
MSBR3_1680: Oligopeptide transport system permease protein OppB [K02033]
MSBR3_2490: Dipeptide transport system permease protein DppB [K02033]
MSBR3_1236: Oligopeptide transport system permease protein OppB [K02033]
MSBR3_0771: nickel ABC transporter, permease protein [K02034]
MSBR3_2171: Oligopeptide transport system permease protein OppC [K02034]
MSBR3_2996: Nickel transport system permease protein NikC [K02034]
MSBR3_1900: Oligopeptide transport system permease protein OppC [K02034]
MSBR3_2686: Dipeptide transport system permease protein DppC [K02034]
MSBR3_1429: Oligopeptide transport system permease protein OppC [K02034]
MSBR3_2225: Dipeptide transport system permease protein DppC [K02034]
MSBR3_1679: Oligopeptide transport system permease protein OppC [K02034]
MSBR3_2491: Dipeptide transport system permease protein DppC [K02034]
MSBR3_1235: Dipeptide transport system permease protein DppC [K02034]
MSBR3_1234: Dipeptide transport ATP-binding protein DppD [K02031]
MSBR3_2685: Oligopeptide transport ATP-binding protein OppD [K02031]
MSBR3_0770: Oligopeptide transport ATP-binding protein OppD [K02031]
MSBR3_2224: Dipeptide transport ATP-binding protein DppD [K02031]
MSBR3_2997: Oligopeptide transport ATP-binding protein OppD [K02031]
MSBR3_1430: Oligopeptide transport system permease protein OppB [K02031]
MSBR3_2492: Dipeptide transport ATP-binding protein DppD [K02031]
MSBR3_1683: Oligopeptide transport system permease protein OppB [K02031]
MSBR3_2170: Oligopeptide transport system permease protein OppB [K02031]
MSBR3_1899: Oligopeptide transport system permease protein OppB [K02031]
MSBR3_2223: Dipeptide transport ATP-binding protein DppF [K02032]
MSBR3_2998: Oligopeptide transport ATP-binding protein OppF [K02032]
MSBR3_1431: Oligopeptide transport ATP-binding protein OppF [K02032]
MSBR3_2493: Dipeptide transport ATP-binding protein DppF [K02032]
MSBR3_1682: Oligopeptide transport ATP-binding protein OppF [K02032]
MSBR3_1898: Oligopeptide transport ATP-binding protein OppF [K02032]
MSBR3_2169: Oligopeptide transport ATP-binding protein OppF [K02032]
MSBR3_0769: Oligopeptide transport ATP-binding protein OppF [K02032]
MSBR3_2598: Preprotein translocase secY subunit [K03076]
MSBR3_2984: Signal recognition particle 54 kDa protein [K03110]
MSBR3_2362: Signal recognition particle, subunit Ffh SRP54 [K03106; EC 3.6.5.4]
